Terpenoid backbone biosynthesis in Lactiplantibacillus plantarum LP91
Subsystem of Lactobacillus plantarum LP91 (Tjmoutinho/Lactobacillus), a genome-scale metabolic model of Lactiplantibacillus plantarum LP91. It holds 9 reactions and 11 genes.
The model file names no subsystems; reactions are grouped by the subsystem or pathway that their identifiers have in BiGG, VMH, KEGG or MetaCyc, so a group may be only a fragment of its pathway.

1. ATP:(R)-mevalonate 5-phosphotransferase (rxn01607_c), EC 2.7.1.36
   ATP + Mevalonic acid <=> ADP + H+ + 5-phosphomevalonate  (cytosol)
   Genes: 1403542_._3_._peg_._1294 or 1403542_._3_._peg_._149

2. ATP:(R)-5-phosphomevalonate phosphotransferase (rxn02322_c), EC 2.7.4.2
   ATP + H+ + 5-phosphomevalonate <=> ADP + 5-diphosphomevalonate  (cytosol)
   Genes: 1403542_._3_._peg_._1292

3. ATP:(R)-5-diphosphomevalonate carboxy-lyase (adding ATP; isopentenyl-diphosphate-forming) (rxn00829_c), EC 4.1.1.33
   ATP + 5-diphosphomevalonate => ADP + Phosphate + CO2 + Isopentenyldiphosphate  (cytosol)
   Genes: 1403542_._3_._peg_._1293

4. trans,trans-Farnesyl-diphosphate:isopentenyl-diphosphate farnesyltranstransferase (rxn01486_c), EC 2.5.1.29
   Isopentenyldiphosphate + Farnesyldiphosphate => PPi + H+ + Geranylgeranyl diphosphate  (cytosol)
   Genes: (1403542_._3_._peg_._790 or 1403542_._3_._peg_._848) or 1403542_._3_._peg_._791

5. Isopentenyl-diphosphate delta3-delta2-isomerase (rxn00830_c), EC 5.3.3.2
   Isopentenyldiphosphate <=> DMAPP  (cytosol)
   Genes: 1403542_._3_._peg_._1291

6. Dimethylallyl-diphosphate:isopentenyl-diphosphate (rxn01213_c), EC 2.5.1.1
   Isopentenyldiphosphate + DMAPP => PPi + H+ + Geranyldiphosphate  (cytosol)
   Genes: 1403542_._3_._peg_._1182

7. Geranyl-diphosphate:isopentenyl-diphosphate geranyltrans-transferase (rxn01466_c), EC 2.5.1.10
   Isopentenyldiphosphate + Geranyldiphosphate => PPi + H+ + Farnesyldiphosphate  (cytosol)
   Genes: 1403542_._3_._peg_._1182 or 1403542_._3_._peg_._1182

8. Undecaprenyl diphosphate synthase (rxn09345_c), EC 2.5.1.31
   8 Isopentenyldiphosphate + Farnesyldiphosphate <=> 8 PPi + 8 H+ + Bactoprenyl diphosphate  (cytosol)
   Genes: 1403542_._3_._peg_._1541

9. (R)-Mevalonate:NAD+ oxidoreductase (CoA-acetylating) (rxn01500_c), EC 1.1.1.88
   2 NAD + CoA + Mevalonic acid <=> 2 NADH + 2 H+ + HMG-CoA  (cytosol)
   Genes: 1403542_._3_._peg_._327